Acinetobacter (asaldivar93/cobra): Reactions with no subsystem (part 5 of 6)
Organism: an organism or community that the file does not name
1197 reactions and 2760 genes.

765. _RXN1G_188
   a cis-delta11-3-hydroxyC30:1-[acp] <=> a trans-delta2-cis-delta11-C30:2-[acp] + H2O  (cytosol)
   Genes: G185E-4778 or G185E-4777

766. _RXN1G_210
   a trans-delta2-cis-delta11-C30:2-[acp] + NADH + H+ <=> a cis-delta11-C30:1-[acp] + NAD+  (cytosol)
   Genes: G185E-5668

767. _RXN1G_260
   a cis-delta13-3-oxo-C32:1-[acp] + NADPH + H+ <=> a cis-delta13-3-hydroxyC32:1-[acp] + NADP+  (cytosol)
   Genes: G185E-5667

768. _RXN1G_279
   a cis-delta13-3-hydroxyC32:1-[acp] <=> a trans-delta2-cis-delta13-C32:2-[acp] + H2O  (cytosol)
   Genes: G185E-4778 or G185E-4777

769. _RXN1G_299
   a trans-delta2-cis-delta13-C32:2-[acp] + NADH + H+ <=> a cis-delta13-C32:1-[acp] + NAD+  (cytosol)
   Genes: G185E-5668

770. _RXN1G_358
   a cis-delta15-3-oxo-C34:1-[acp] + NADPH + H+ <=> a cis-delta15-3-hydroxyC34:1-[acp] + NADP+  (cytosol)
   Genes: G185E-5667

771. _RXN1G_377
   a cis-delta15-3-hydroxyC34:1-[acp] <=> a trans-delta2-cis-delta15-C34:2-[acp] + H2O  (cytosol)
   Genes: G185E-4778 or G185E-4777

772. _RXN1G_674
   a trans-delta2-cis-delta15-C34:2-[acp] <=> a cis,cis-delta3,15-C34:2-[acp]  (cytosol)
   Genes: G185E-5308 or G185E-5309

773. _RXN1G_396
   a trans-delta2-cis-delta15-C34:2-[acp] + NADH + H+ <=> a cis-delta15-C34:1-[acp] + NAD+  (cytosol)
   Genes: G185E-5668

774. _RXN1G_881
   a cis-delta17-3-oxo-C36:1-[acp] + NADPH + H+ <=> a cis-delta17-3-hydroxyC36:1-[acp] + NADP+  (cytosol)
   Genes: G185E-5667

775. _RXN1G_912
   a cis-delta17-3-hydroxyC36:1-[acp] <=> a trans-delta2-cis-delta17-C36:2-[acp] + H2O  (cytosol)
   Genes: G185E-4778 or G185E-4777

776. _RXN1G_962
   a trans-delta2-cis-delta17-C36:2-[acp] + NADH + H+ => a cis-delta17-C36:1-[acp] + NAD+  (cytosol)
   Genes: G185E-5668

777. _RXN1G_1053
   a cis-delta19-3-oxo-C38:1-[acp] + NADPH + H+ <=> a cis-delta19-3-hydroxyC38:1-[acp] + NADP+  (cytosol)
   Genes: G185E-5667

778. _RXN1G_1084
   a cis-delta19-3-hydroxyC38:1-[acp] <=> a trans-delta2-cis-delta19-C38:2-[acp] + H2O  (cytosol)
   Genes: G185E-4778 or G185E-4777

779. _RXN1G_1130
   a trans-delta2-cis-delta19-C38:2-[acp] + NADH + H+ <=> a cis-delta19-C38:1-[acp] + NAD+  (cytosol)
   Genes: G185E-5668

780. _RXN1G_287
   a cis-delta21-3-oxo-C40:1-[acp] + NADPH + H+ <=> a cis-delta21-3-hydroxyC40:1-[acp] + NADP+  (cytosol)
   Genes: G185E-5667

781. _RXN1G_355
   a cis-delta21-3-hydroxyC40:1-[acp] <=> a trans-delta2-cis-delta21-C40:2-[acp] + H2O  (cytosol)
   Genes: G185E-4778 or G185E-4777

782. _RXN1G_53
   a trans-delta2-cis-delta21-C40:2-[acp] <=> a cis,cis-delta3,21-C40:2-[acp]  (cytosol)
   Genes: G185E-5309 or G185E-5308

783. _RXN1G_408
   a cis,cis-delta5,17-3-oxo-C36:2-[acp] + NADPH + H+ <=> a cis,cis-delta5,17-3-hydroxyC36:2[acp] + NADP+  (cytosol)
   Genes: G185E-5667

784. _RXN1G_464
   a cis,cis-delta5,17-3-hydroxyC36:2[acp] <=> a trans-delta2-cis,cis-5,17-C36:3-[acp] + H2O  (cytosol)
   Genes: G185E-4778 or G185E-4777

785. _RXN1G_193
   a trans-delta2-cis,cis-5,17-C36:3-[acp] + NADH + H+ <=> a cis,cis-delta5,17-C36:2-[acp] + NAD+  (cytosol)
   Genes: G185E-5668

786. _RXN1G_262
   a cis,cis-delta7,19-3-oxo-C38:2-[acp] + NADPH + H+ <=> a cis,cis-delta7,19-3-hydroxyC38:2-[acp] + NADP+  (cytosol)
   Genes: G185E-5667

787. _RXN1G_308
   a cis,cis-delta7,19-3-hydroxyC38:2-[acp] <=> a trans-delta2-cis-cis-delta7-19-C38:3-[acp] + H2O  (cytosol)
   Genes: G185E-4778 or G185E-4777

788. _RXN1G_339
   a trans-delta2-cis-cis-delta7-19-C38:3-[acp] + NADH + H+ <=> a cis,cis-delta7,19-C38:2-[acp] + NAD+  (cytosol)
   Genes: G185E-5668

789. _RXN1G_252
   a cis,cis-delta9,21-3-oxo-C40:2-[acp] + NADPH + H+ <=> a cis,cis-delta 9,21-3-hydroxy C40:2-[acyl-carrier-protein] + NADP+  (cytosol)
   Genes: G185E-5667

790. _RXN1G_309
   a cis,cis-delta 9,21-3-hydroxy C40:2-[acyl-carrier-protein] <=> a trans-delta2-cis,cis-9,21-C40:3-[acp] + H2O  (cytosol)
   Genes: G185E-4778 or G185E-4777

791. _RXN1G_509
   a trans-delta2-cis,cis-9,21-C40:3-[acp] + NADH + H+ <=> a cis,cis-delta9,21-C40:2-[acp] + NAD+  (cytosol)
   Genes: G185E-5668

792. _RXN1G_637
   a cis,cis-delta11,23-3-oxo-C42:2-[acp] + NADPH + H+ <=> a cis,cis-delta 11,23-3-hydroxy C42:2-[acyl-carrier-protein] + NADP+  (cytosol)
   Genes: G185E-5667

793. _RXN1G_127
   a cis,cis-delta 11,23-3-hydroxy C42:2-[acyl-carrier-protein] <=> a trans-delta2-cis,cis-delta11,23-C42:3-[acp] + H2O  (cytosol)
   Genes: G185E-4778 or G185E-4777

794. _RXN1G_196
   a trans-delta2-cis,cis-delta11,23-C42:3-[acp] + NADH + H+ <=> a cis,cis-delta11,23-C42:2-[acp] + NAD+  (cytosol)
   Genes: G185E-5668

795. _RXN1G_203
   a cis,cis-delta13,25-3-oxo-C44:2-[acp] + NADPH + H+ <=> a cis,cis 13,25-3-hydroxy C44:2-[acyl-carrier-protein] + NADP+  (cytosol)
   Genes: G185E-5667

796. _RXN1G_294
   a cis,cis 13,25-3-hydroxy C44:2-[acyl-carrier-protein] <=> a trans-delta2-cis,cis-delta13,25-C44:3-[acp] + H2O  (cytosol)
   Genes: G185E-4778 or G185E-4777

797. _RXN1G_337
   a trans-delta2-cis,cis-delta13,25-C44:3-[acp] + NADH + H+ <=> a cis,cis-delta13,25-C44:2-[acp] + NAD+  (cytosol)
   Genes: G185E-5668

798. _RXN1G_481
   a cis,cis-delta15,27-3-oxo-C46:2-[acp] + NADPH + H+ <=> a cis,cis-delta15,27-3-hydroxyC46:2-[acp] + NADP+  (cytosol)
   Genes: G185E-5667

799. _RXN1G_554
   a cis,cis-delta15,27-3-hydroxyC46:2-[acp] <=> a trans-delta2-cis,cis-delta15,27-C46:3-[acp] + H2O  (cytosol)
   Genes: G185E-4779 or G185E-4778

800. _RXN1G_607
   a trans-delta2-cis,cis-delta15,27-C46:3-[acp] + NADH + H+ <=> a cis,cis-delta15,27-C46:2-[acp] + NAD+  (cytosol)
   Genes: G185E-5668

801. _RXN1G_717
   a cis,cis-delta17,29-3-oxo-C48:2-[acp] + NADPH + H+ <=> a cis,cis-delta 17,29-3-hydroxy C48:2-[acyl-carrier-protein] + NADP+  (cytosol)
   Genes: G185E-5667

802. _RXN1G_760
   a cis,cis-delta 17,29-3-hydroxy C48:2-[acyl-carrier-protein] <=> a trans-delta2-cis,cis-delta17,29-C48:3-[acp] + H2O  (cytosol)
   Genes: G185E-4779 or G185E-4778

803. _RXN1G_820
   a trans-delta2-cis,cis-delta17,29-C48:3-[acp] + NADH + H+ <=> a cis,cis-delta17,29-C48:2-[acp] + NAD+  (cytosol)
   Genes: G185E-5668

804. _RXN1G_951
   a cis,cis-delta19,31-3-oxo-C50:2-[acp] + NADPH + H+ <=> a cis,cis-delta19,31-3-hydroxyC50:2-[acp] + NADP+  (cytosol)
   Genes: G185E-5667

805. _RXN1G_1004
   a cis,cis-delta19,31-3-hydroxyC50:2-[acp] <=> a trans-delta2-cis,cis-delta19,31-C50:3-[acp] + H2O  (cytosol)
   Genes: G185E-4779 or G185E-4778

806. _RXN1G_1057
   a trans-delta2-cis,cis-delta19,31-C50:3-[acp] + NADH + H+ <=> a cis,cis-delta19,31-C50:2-[acp] + NAD+  (cytosol)
   Genes: G185E-5668

807. _RXN1G_182
   a cis,cis-delta5,23-3-oxo-C42:2-[acp] + NADPH + H+ <=> a cis,cis-delta5,23-3-hydroxyC42:2-[acp] + NADP+  (cytosol)
   Genes: G185E-5667

808. _RXN1G_214
   a cis,cis-delta5,23-3-hydroxyC42:2-[acp] <=> a trans-delta2-cis,cis-delta5,23-C42:3-[acp] + H2O  (cytosol)
   Genes: G185E-4778 or G185E-4777

809. _RXN1G_248
   a trans-delta2-cis,cis-delta5,23-C42:3-[acp] + NADH + H+ <=> a cis,cis-delta5,23-C42:2-[acp] + NAD+  (cytosol)
   Genes: G185E-5668

810. _RXN1G_384
   a cis,cis-delta7,25-3-oxo-C44:2-[acp] + NADPH + H+ <=> a cis,cis-delta7,25-3-hydroxyC44:2-[acp] + NADP+  (cytosol)
   Genes: G185E-5667

811. _RXN1G_425
   a cis,cis-delta7,25-3-hydroxyC44:2-[acp] <=> a trans-delta2-cis,cis-delta7,25-C44:3-[acp] + H2O  (cytosol)
   Genes: G185E-4778 or G185E-4777

812. _RXN1G_468
   a trans-delta2-cis,cis-delta7,25-C44:3-[acp] + NADH + H+ <=> a cis,cis-delta7,25-C44:2-[acp] + NAD+  (cytosol)
   Genes: G185E-5668

813. _RXN1G_613
   a cis,cis-delta9,27-3-oxo-C46:2-[acp] + NADPH + H+ <=> a cis,cis-delta9,27-3-hydroxyC46:2-[acp] + NADP+  (cytosol)
   Genes: G185E-5667

814. _RXN1G_645
   a cis,cis-delta9,27-3-hydroxyC46:2-[acp] <=> a trans-delta2-cis,cis-delta9,27-C46:3-[acp] + H2O  (cytosol)
   Genes: G185E-4779 or G185E-4778

815. _RXN1G_686
   a trans-delta2-cis,cis-delta9,27-C46:3-[acp] + NADH + H+ <=> a cis,cis-delta9,27-C46:2-[acp] + NAD+  (cytosol)
   Genes: G185E-5668

816. _RXN1G_853
   a cis,cis-delta11,29-3-oxo-C48:2-[acp] + NADPH + H+ <=> a cis,cis-delta 11,29-3-hydroxy C48:2-[acyl-carrier-protein] + NADP+  (cytosol)
   Genes: G185E-5667

817. _RXN1G_884
   a cis,cis-delta 11,29-3-hydroxy C48:2-[acyl-carrier-protein] <=> a trans-delta2-cis,cis-delta11,29-C48:3-[acp] + H2O  (cytosol)
   Genes: G185E-4779 or G185E-4778

818. _RXN1G_915
   a trans-delta2-cis,cis-delta11,29-C48:3-[acp] + NADH + H+ <=> a cis,cis-delta11,29-C48:2-[acp] + NAD+  (cytosol)
   Genes: G185E-5668

819. _RXN1G_1050
   a cis,cis-delta13,31-3-oxo-C50:2-[acp] + NADPH + H+ <=> a cis,cis-delta 13,31-3-hydroxy C50:2-[acyl-carrier-protein] + NADP+  (cytosol)
   Genes: G185E-5667

820. _RXN1G_1081
   a cis,cis-delta 13,31-3-hydroxy C50:2-[acyl-carrier-protein] <=> a trans-delta2-cis,cis-delta13,31-C50:3-[acp] + H2O  (cytosol)
   Genes: G185E-4779 or G185E-4778

821. _RXN1G_1117
   a trans-delta2-cis,cis-delta13,31-C50:3-[acp] + NADH + H+ <=> a cis,cis-delta13,31-C50:2-[acp] + NAD+  (cytosol)
   Genes: G185E-5668

822. _RXN1G_1247
   a cis,cis-delta15,33-3-oxo-C52:2-[acp] + NADPH + H+ <=> a cis,cis-delta 15,33-3-hydroxy-C52:2-[acyl-carrier-protein] + NADP+  (cytosol)
   Genes: G185E-5667

823. _RXN1G_1278
   a cis,cis-delta 15,33-3-hydroxy-C52:2-[acyl-carrier-protein] <=> a trans-delta2-cis,cis-delta15,33-C52:3-[acp] + H2O  (cytosol)
   Genes: G185E-4779 or G185E-4778

824. _RXN1G_1325
   a trans-delta2-cis,cis-delta15,33-C52:3-[acp] + NADH + H+ <=> a cis,cis-delta15,33-C52:2-[acp] + NAD+  (cytosol)
   Genes: G185E-5668

825. _RXN1G_409
   a cis,cis-delta19,37-3-oxo-C56:2-[acp] + NADPH + H+ <=> a cis,cis-delta 19,37-3-hydroxy-C56:2-[acyl-carrier-protein] + NADP+  (cytosol)
   Genes: G185E-5667

826. _RXN1G_440
   a cis,cis-delta 19,37-3-hydroxy-C56:2-[acyl-carrier-protein] <=> a trans-delta2-cis,cis-delta19,37-C56:3-[acp] + H2O  (cytosol)
   Genes: G185E-4779 or G185E-4778

827. _RXN1G_471
   a trans-delta2-cis,cis-delta19,37-C56:3-[acp] + NADH + H+ <=> a cis,cis-delta19-37-C56:2-[acp] + NAD+  (cytosol)
   Genes: G185E-5668

828. _RXN1G_617
   a cis,cis-delta21,39-3-oxo-C58:2-[acp] + NADPH + H+ <=> a cis,cis-delta-21,39-3-hydroxy-C58:2-[acyl-carrier-protein] + NADP+  (cytosol)
   Genes: G185E-5667

829. _RXN1G_648
   a cis,cis-delta-21,39-3-hydroxy-C58:2-[acyl-carrier-protein] <=> a trans-delta2-cis,cis-delta21,39-C58:3-[acp] + H2O  (cytosol)
   Genes: G185E-4779 or G185E-4778

830. _RXN1G_679
   a trans-delta2-cis,cis-delta21,39-C58:3-[acp] + NADH + H+ <=> a cis,cis-delta21,39-C58:2-[acp] + NAD+  (cytosol)
   Genes: G185E-5668

831. _RXN1G_181
   CPD1G-124 + 2-carboxyhexacosanoyl-CoA + PKS13 <=> 3-oxo-C78-alpha-mycolate-pks13 + AMP + CoA + CO2  (cytosol)

832. _RXN1G_98
   CPD1G-204 + 2-carboxyhexacosanoyl-CoA + PKS13 <=> 3-oxo-C85-cis-methoxy-mycolate-pks13 + CoA + AMP + CO2  (cytosol)

833. _RXN1G_295
   CPD1G-252 + 2-carboxyhexacosanoyl-CoA + PKS13 <=> 3-oxo-C86-trans-methoxy-mycolate-pks13 + CO2 + CoA + AMP  (cytosol)

834. _RXN1G_296
   CPD1G-360 + 2-carboxyhexacosanoyl-CoA + PKS13 <=> 3-oxo-C86-cis-keto-mycolate-pks13 + CO2 + CoA + AMP  (cytosol)

835. _RXN1G_297
   CPD1G-408 + 2-carboxyhexacosanoyl-CoA + PKS13 <=> 3-oxo-C87-trans-keto-mycolate-pks13 + CO2 + CoA + AMP  (cytosol)

836. _RXN0_2142
   a (5Z)-3-oxo-dodec-5-enoyl-[acp] + NADPH + H+ <=> a (3R)-hydroxy cis delta5-dodecenoyl-[acp] + NADP+  (cytosol)
   Genes: EG11318

837. _RXN0_2144
   a (3R)-hydroxy cis delta5-dodecenoyl-[acp] <=> H2O + Trans-D3-cis-D5-dodecenoyl-ACPs  (cytosol)
   Genes: EG11284

838. _RXN0_2145
   Trans-D3-cis-D5-dodecenoyl-ACPs + NADH + H+ <=> NAD+ + Cis-dodec-5-enoyl-[acyl-carrier protein] (n-C12:1)  (cytosol)
   Genes: EG11528

839. _RXN_10462
   Acyl-[acyl-carrier protein] + Glycerol 3-phosphate => 1 Acyl sn glycerol 3 phosphate + Acyl carrier protein  (cytosol)
   Genes: AT1G32200 or HS04350 or EG10740

840. _RXN0_2382
   L-Serine + Indole => L-Tryptophan + H2O  (cytosol)
   Genes: G-234 or G-2603 or G-2622 or AT5G54810 or AT5G38530 or EG11025

841. _RXN_8665
   L-Tryptophan + O2 => L Formylkynurenine  (cytosol)
   Genes: HS05502 or HS07771 or YJR078W or G-5762 or G-44210

842. _ARYLFORMAMIDASE_RXN
   L Formylkynurenine + H2O => L Kynurenine + Formate + H+  (cytosol)
   Genes: G-5761 or YJL060W or G-11450 or G-44209

843. _KYNURENINE_3_MONOOXYGENASE_RXN
   L Kynurenine + O2 + NADPH + H+ => 3 Hydroxy L kynurenine + H2O + NADP+  (cytosol)
   Genes: YBL098W or HS04082 or G-44444

844. _3_HYDROXY_KYNURENINASE_RXN
   3 Hydroxy L kynurenine + H2O => H+ + 3 Hydroxyanthranilate + L-Alanine  (cytosol)
   Genes: YLR231C or G-11454 or HS03952

845. _113116_RXN
   3 Hydroxyanthranilate + O2 => (E,E)-2-amino-3-(3-oxoprop-1-enyl)but-2-enedioate  (cytosol)
   Genes: YJR025C or G-10161 or HS08749 or G-12004

846. _RXN_5721
   (E,E)-2-amino-3-(3-oxoprop-1-enyl)but-2-enedioate => Quinolinate + H2O + H+  (cytosol)

847. _AMINO_CARBOXYMUCONATE_SEMIALDEHYDE_RXN
   (E,E)-2-amino-3-(3-oxoprop-1-enyl)but-2-enedioate + H+ => (2Z,4E)-2-amino-6-oxohexa-2,4-dienoate + CO2  (cytosol)
   Genes: G-10162 or HS14455 or G-12005

848. _12132_RXN
   (2Z,4E)-2-amino-6-oxohexa-2,4-dienoate + NAD+ + H2O => 2-Aminomuconate + NADH + 2 H+  (cytosol)
   Genes: G-10140 or G-10163 or G-11250 or G-10158 or HS04229

849. _35995_RXN
   H2O + 2-Aminomuconate => (3E)-2-oxohex-3-enedioic acid + Ammonia  (cytosol)
   Genes: G-10164 or G-11251

850. _RXN_8529
   2-Hydroxymuconate <=> (3E)-2-oxohex-3-enedioic acid  (cytosol)
   Genes: G-9772 or G-11544 or G-11245

851. _41177_RXN
   (3E)-2-oxohex-3-enedioic acid + H+ => (2Z)-2-hydroxypenta-2,4-dienoic acid + CO2  (cytosol)
   Genes: G-9773 or G-10165 or G-11252 or G-11545 or G-11246

852. _2_OXOPENT_4_ENOATE_HYDRATASE_RXN
   (2Z)-2-hydroxypenta-2,4-dienoic acid + H2O => (4S)-4-hydroxy-2-ketopentanoate  (cytosol)
   Genes: G-2483 or G-519 or G-8867 or G-11247 or G-15004 or M013

853. _KYNURENINASE_RXN
   L Kynurenine + H2O => H+ + L-Alanine + Anthranilate  (cytosol)
   Genes: G-5485 or G-11454 or HS03952

854. _RXN_10724
   Anthranilate + O2 + FADH2 => H+ + 3 Hydroxyanthranilate + H2O + FAD  (cytosol)
   Genes: G-12003

855. _TRYPTOPHAN__TRNA_LIGASE_RXN
   L-Tryptophan + TRNA(Trp) + ATP <=> AMP + Diphosphate + L-Tryptophanyl-tRNA(Trp)  (cytosol)
   Genes: EG11030

856. _CHORISMATEMUT_RXN
   Chorismate => Prephenate  (cytosol)
   Genes: G-279 or G-286 or AT3G29200 or AT5G10870 or AT1G69370 or G-12215 or EG11039 or EG10707

857. _PREPHENATEDEHYDRAT_RXN
   H+ + Prephenate => 2-oxo-3-phenylpropanoate + H2O + CO2  (cytosol)
   Genes: G-287 or G-14927 or EG10707

858. _PREPHENATEDEHYDROG_RXN
   Prephenate + NAD+ => 3-(4-Hydroxyphenyl)pyruvate + CO2 + NADH  (cytosol)
   Genes: G-16085 or EG11039

859. _4_HYDROXYPHENYLPYRUVATE_DIOXYGENASE_RXN
   3-(4-Hydroxyphenyl)pyruvate + O2 => CO2 + Homogentisate  (cytosol)
   Genes: G-2326 or G-9316 or G-10608

860. _HOMOGENTISATE_12_DIOXYGENASE_RXN
   O2 + Homogentisate => H+ + 4 Maleylacetoacetate  (cytosol)
   Genes: HS03728 or G-9320 or G-9323

861. _MALEYLACETOACETATE_ISOMERASE_RXN
   4 Maleylacetoacetate <=> 4 Fumarylacetoacetate  (cytosol)
   Genes: HS02114 or G-9327

862. _FUMARYLACETOACETASE_RXN
   H2O + 4 Fumarylacetoacetate => H+ + Fumarate + Acetoacetate  (cytosol)
   Genes: G-9329 or HS02536

863. _ISOCHORSYN_RXN
   Chorismate <=> Isochorismate  (cytosol)
   Genes: AT1G74710 or G-1662 or G-10531 or G-10532 or VC0773 or G-11711 or G-11718 or EG12362 or EG10261

864. _ISOCHORMAT_RXN
   H2O + Isochorismate => Pyruvate + 2,3-Dihydro-2,3-dihydroxybenzoate  (cytosol)
   Genes: G-10614 or VC0771 or EG10260

865. _DHBDEHYD_RXN
   2,3-Dihydro-2,3-dihydroxybenzoate + NAD+ => 2,3-Dihydroxybenzoate + NADH + H+  (cytosol)
   Genes: G-10616 or VC0774 or EG10259

866. _CHORPYRLY_RXN
   Chorismate => 4-Hydroxybenzoate + Pyruvate  (cytosol)
   Genes: G-17958 or G-34507 or G-44338 or G185E-7203 or G-55295 or G-58116 or G-58118 or EG11369

867. _RXN_9222
   All-trans-Heptaprenyl diphosphate + 4-Hydroxybenzoate => 3-[(2E,6E,10E,14E,18E,22E)-3,7,11,15,19,23,27-heptamethyloctacosa-2,6,10,14,18,22,26-heptaen-1-yl]-4-hydroxybenzoic acid + Diphosphate  (cytosol)

868. _RXN_9223
   H+ + 3-[(2E,6E,10E,14E,18E,22E)-3,7,11,15,19,23,27-heptamethyloctacosa-2,6,10,14,18,22,26-heptaen-1-yl]-4-hydroxybenzoic acid => 2-[(2E,6E,10E,14E,18E,22E)-3,7,11,15,19,23,27-heptamethyloctacosa-2,6,10,14,18,22,26-heptaen-1-yl]phenol + CO2  (cytosol)

869. _RXN_9224
   2-[(2E,6E,10E,14E,18E,22E)-3,7,11,15,19,23,27-heptamethyloctacosa-2,6,10,14,18,22,26-heptaen-1-yl]phenol + O2 + NADPH + H+ => 2-heptaprenyl-6-hydroxyphenol + H2O + NADP+  (cytosol)

870. _25139_RXN
   (2E,6E,10E,14E,18E,22E,26E,30E)-3,7,11,15,19,23,27,31,35-nonamethylhexatriaconta-2,6,10,14,18,22,26,30,34-nonaen-1-yl trihydrogen diphosphate + 4-Hydroxybenzoate => 3-nonaprenyl-4-hydroxybenzoic acid + Diphosphate  (cytosol)
   Genes: G-10583 or AT4G23660 or G-14898

871. _RXN_9238
   3-nonaprenyl-4-hydroxybenzoic acid + H+ => 2-[(2E,6E,10E,14E,18E,22E,26E,30E)-3,7,11,15,19,23,27,31,35-nonamethylhexatriaconta-2,6,10,14,18,22,26,30,34-nonaen-1-yl]phenol + CO2  (cytosol)

872. _RXN_9239
   2-[(2E,6E,10E,14E,18E,22E,26E,30E)-3,7,11,15,19,23,27,31,35-nonamethylhexatriaconta-2,6,10,14,18,22,26,30,34-nonaen-1-yl]phenol + O2 + NADPH + H+ => 2-nonaprenyl-6-hydroxyphenol + H2O + NADP+  (cytosol)
   Genes: G-55023

873. _RXN_9230
   All trans Decaprenyl diphosphate + 4-Hydroxybenzoate => 3-Decaprenyl-4-hydroxybenzoate + Diphosphate  (cytosol)
   Genes: HS10617 or G-55025 or HS04454

874. _RXN_9231
   H+ + 3-Decaprenyl-4-hydroxybenzoate => 2-[(2E,6E,10E,14E,18E,22E,26E,30E,34E)-3,7,11,15,19,23,27,31,35,39-decamethyltetraconta-2,6,10,14,18,22,26,30,34,38-decaen-1-yl]phenol + CO2  (cytosol)
   Genes: G-55026

875. _RXN_9232
   2-[(2E,6E,10E,14E,18E,22E,26E,30E,34E)-3,7,11,15,19,23,27,31,35,39-decamethyltetraconta-2,6,10,14,18,22,26,30,34,38-decaen-1-yl]phenol + O2 + NADPH + H+ => 2-decaprenyl-6-hydroxyphenol + H2O + NADP+  (cytosol)
   Genes: G-55029

876. _4_HYDROXYBENZOATE_3_MONOOXYGENASE_RXN
   4-Hydroxybenzoate + O2 + NADPH + H+ => 3,4-Dihydroxybenzoate + H2O + NADP+  (cytosol)
   Genes: G-8966 or G-8990 or G-11258 or G-58114 or G-58121

877. _PROTOCATECHUATE_34_DIOXYGENASE_RXN
   O2 + 3,4-Dihydroxybenzoate => 2 H+ + Cis,cis-Butadiene-1,2,4-tricarboxylate  (cytosol)
   Genes: G-2286 or G-2285 or G-10854 or G-10853

878. _2739_RXN
   Hpr-Histidine + Phosphoenolpyruvate => Pyruvate + Hpr-pi-phospho-L-histidines  (cytosol)
   Genes: EG10789

879. _FERREDOXIN__NITRITE_REDUCTASE_RXN
   Nitrite + 8 H+ + 6 Reduced ferredoxin => Ammonia + 6 Oxidized ferredoxin + 2 H2O  (cytosol)
   Genes: SYNPCC7942_1240

880. _1772_RXN
   Nitrate + 2 H+ + 2 Reduced ferredoxin => Nitrite + 2 Oxidized ferredoxin + H2O  (cytosol)
   Genes: G-10230 or G-10231

881. _TOLUENE_SIDE_CHAIN_MONOOXYGENASE_RXN
   O2 + 2 H+ + 2 Reduced ferredoxin + Toluene => Benzyl alcohol + 2 Oxidized ferredoxin + H2O  (cytosol)
   Genes: G-2062 or G-1842

882. _BENZYL_ALC_DEHYDROGENASE_RXN
   Benzyl alcohol + NAD+ <=> H+ + Benzaldehyde + NADH  (cytosol)
   Genes: G-2063

883. _BENZALDEHYDE_DEHYDROGENASE_NAD__RXN
   Benzaldehyde + H2O + NAD+ => Benzoate + NADH + 2 H+  (cytosol)
   Genes: G-2065 or G-1841 or G-11841 or AT1G04580

884. _BENZOATE_12_DIOXYGENASE_RXN
   Benzoate + NADH + H+ + O2 => Cis-1,2-Dihydroxycyclohexa-3,5-diene-1-carboxylate + NAD+  (cytosol)
   Genes: G-2083 or G-2081 or G-2082 or G-10986 or G-10984 or G-10985

885. _13125_RXN
   Cis-1,2-Dihydroxycyclohexa-3,5-diene-1-carboxylate + NAD+ => Catechol + CO2 + NADH  (cytosol)
   Genes: G-2084 or G-10983

886. _CATECHOL_12_DIOXYGENASE_RXN
   Catechol + O2 => 2 H+ + Cis,cis-Muconate  (cytosol)
   Genes: G-2485 or G-11012 or G-11205

887. _MUCONATE_CYCLOISOMERASE_RXN
   H+ + Cis,cis-Muconate <=> (+)-Muconolactone  (cytosol)
   Genes: G-2486 or G-11013 or G-11206

888. _MUCONOLACTONE_DELTA_ISOMERASE_RXN
   (+)-Muconolactone => 5-Oxo-4,5-dihydrofuran-2-acetate  (cytosol)
   Genes: G-2487 or G-11207 or G-11218

889. _3_OXOADIPATE_ENOL_LACTONASE_RXN
   H2O + 5-Oxo-4,5-dihydrofuran-2-acetate => H+ + 3-Oxoadipate  (cytosol)
   Genes: G-2289

890. _CATECHOL_23_DIOXYGENASE_RXN
   Catechol + O2 => 2-Hydroxymuconate semialdehyde + H+  (cytosol)
   Genes: G-2481

891. _RXN_8527
   2-Hydroxymuconate semialdehyde + H2O + NAD+ => 2-Hydroxymuconate + NADH + 2 H+  (cytosol)
   Genes: G-2482 or G-11543

892. _3719_RXN
   2-Hydroxymuconate semialdehyde + H2O => (2Z)-2-hydroxypenta-2,4-dienoic acid + Formate + H+  (cytosol)
   Genes: G-9776

893. _RXN1G_72
   a cis-delta5-3-oxo-C24:1-[acp] + NADPH + H+ <=> a cis-delta5-3-hydroxyC24:1-[acp] + NADP+  (cytosol)
   Genes: G185E-5667

894. _RXN1G_27
   a cis-delta5-3-hydroxyC24:1-[acp] <=> a trans-delta2-cis-delta5-C24:2-[acp] + H2O  (cytosol)
   Genes: G185E-4778 or G185E-4777

895. _RXN1G_171
   a trans-delta2-cis-delta5-C24:2-[acp] + NADH + H+ <=> a cis-delta5-C24:1-[acp] + NAD+  (cytosol)
   Genes: G185E-5668

896. _RXN1G_488
   a trans-docos-2-enoyl-[acp] + NADH + H+ <=> Behenoyl-ACPs + NAD+  (cytosol)
   Genes: G185E-6762

897. _RXN1G_499
   Behenoyl-ACPs + Malonyl-CoA + H+ <=> 3-oxo-lignoceroyl-ACPs + CO2 + CoA  (cytosol)
   Genes: G185E-6762

898. _RXN1G_508
   3-oxo-lignoceroyl-ACPs + NADPH + H+ <=> R-3-hydroxylignoceroyl-ACPs + NADP+  (cytosol)
   Genes: G185E-6762

899. _RXN1G_517
   R-3-hydroxylignoceroyl-ACPs <=> a trans-tetracos-2-enoyl-[acp] + H2O  (cytosol)
   Genes: G185E-6762

900. _RXN1G_526
   a trans-tetracos-2-enoyl-[acp] + NADH + H+ <=> Lignoceroyl-ACPs + NAD+  (cytosol)
   Genes: G185E-6762

901. _RXN_16380
   Octadecanoate (n-C18:0) + CoA + ATP <=> Stearoyl-CoA (n-C18:0CoA) + AMP + Diphosphate  (cytosol)

902. _BM_FAME
   1.5e-06 Octadecanoate (n-C18:0) => FAME  (cytosol)

903. _LIPIDXSYNTHESIS_RXN
   H2O + UDP-2,3-bis(3-hydroxytetradecanoyl)glucosamine => 2 H+ + 2,3-Bis(3-hydroxytetradecanoyl)-beta-D-glucosaminyl 1-phosphate + UMP  (cytosol)
   Genes: G-55034 or G-55035 or EG12666

904. _LIPIDADISACCHARIDESYNTH_RXN
   2,3-Bis(3-hydroxytetradecanoyl)-beta-D-glucosaminyl 1-phosphate + UDP-2,3-bis(3-hydroxytetradecanoyl)glucosamine <=> H+ + Lipid A Disaccharide + UDP  (cytosol)
   Genes: EG10546

905. _TETRAACYLDISACC4KIN_RXN
   Lipid A Disaccharide + ATP <=> H+ + 2,3,2'3'-Tetrakis(beta-hydroxymyristoyl)-D-glucosaminyl-1,6-beta-D-glucosamine 1,4'-bisphosphate + ADP  (cytosol)
   Genes: EG11409

906. _UDPACYLGLCNACDEACETYL_RXN
   UDP-3-O-(3-hydroxytetradecanoyl)-N-acetylglucosamine + H2O => UDP-3-O-[(3R)-3-hydroxytetradecanoyl]-alpha-D-glucosamine + Acetate  (cytosol)
   Genes: EG10265

907. _RXN1G_4355
   ATP + 3'-phosphoadenosine 5'-{3-[(3R)-3-hydroxy-2,2-dimethyl-4-oxo-4-{[3-({2-[(hexacosanoyl)sulfanyl]ethyl}amino)-3-oxopropyl]amino}butyl] dihydrogen diphosphate} + Bicarbonate <=> 2-carboxyhexacosanoyl-CoA + ADP + Phosphate + H+  (cytosol)
   Genes: G185E-8095 or G185E-7554

908. _BIOTIN_CARBOXYL_RXN
   a [biotin carboxyl-carrier-protein dimer]-N6-biotinyl-L-lysine + Bicarbonate + ATP => Phosphate + a [carboxyl-carrier protein dimer]-N6-carboxybiotinyl-L-lysine + ADP + H+  (cytosol)
   Genes: HS05598 or HS01211 or G-10369 or G-10368 or G-10367 or G-15076 or G-10474 or G-10475 or G-10476 or AT5G35360 or EG10276

909. _SAMDECARB_RXN
   (S)-S-adenosyl-L-methionine + H+ => CO2 + S-Adenosylmethioninamine  (cytosol)
   Genes: G-8991 or HS04667 or YOL052C or EG10962

910. _RXN0_5217
   1,5-Diaminopentane + S-Adenosylmethioninamine <=> H+ + N-3-aminopropyl-1,5-diaminopentane + 5-Methylthioadenosine  (cytosol)
   Genes: EG10963

911. _SPERMIDINESYN_RXN
   Putrescine + S-Adenosylmethioninamine <=> H+ + Spermidine + 5-Methylthioadenosine  (cytosol)
   Genes: G-275 or HS04027 or YPR069C or EG10963

912. _SPONTPRO_RXN
   L-Glutamate 5-semialdehyde <=> H+ + H2O + (2S)-3,4-dihydro-2H-pyrrole-2-carboxylate  (cytosol)

913. _PYRROLINECARBREDUCT_RXN
   (2S)-3,4-dihydro-2H-pyrrole-2-carboxylate + NADH + 2 H+ => L-Proline + NAD+  (cytosol)
   Genes: G-319 or G-80522 or HS06848 or YER023W or EG10769

914. _PROLINE__TRNA_LIGASE_RXN
   TRNA(Pro) + L-Proline + ATP <=> L-Prolyl-tRNA(Pro) + Diphosphate + AMP  (cytosol)
   Genes: EG10770

915. _PROLINE_RACEMASE_RXN
   L-Proline => (2R)-pyrrolidine-2-carboxylic acid  (cytosol)
   Genes: G-9587

916. _12141_RXN
   (2R)-pyrrolidine-2-carboxylic acid + a PrdC protein with thiol/selenol residues <=> 5-Aminopentanoate + a PrdC protein with a selenide-sulfide bridge  (cytosol)
   Genes: G-88 or G-320

917. _VALINE__TRNA_LIGASE_RXN
   TRNA(Val) + L-Valine + ATP <=> L-Valyl-tRNA(Val) + Diphosphate + AMP  (cytosol)
   Genes: EG11067

918. _DIAMINOPIMEPIM_RXN
   LL-2,6-Diaminoheptanedioate => Meso-2,6-Diaminoheptanedioate  (cytosol)
   Genes: G-4881 or G-5086 or EG10209

919. _DIAMINOPIMDECARB_RXN
   Meso-2,6-Diaminoheptanedioate + H+ => L-Lysine + CO2  (cytosol)
   Genes: G-5081 or AT3G14390 or AT5G11880 or EG10549

920. _LYSINE__TRNA_LIGASE_RXN
   L-Lysine + TRNA(Lys) + ATP <=> L-Lysine-tRNA (Lys) + Diphosphate + AMP  (cytosol)
   Genes: EG10553 or EG10552

921. _LYSDECARBOX_RXN
   L-Lysine + H+ => 1,5-Diaminopentane + CO2  (cytosol)
   Genes: G-9554 or SCO2782 or G-11637 or G-11647 or G6094 or EG10131

922. _DIAMINOPIMELATE_DEHYDROGENASE_RXN
   (2S)-2-amino-6-oxoheptanedioic acid + Ammonia + NADPH + H+ <=> Meso-2,6-Diaminoheptanedioate + NADP+ + H2O  (cytosol)
   Genes: G-5087 or G-5101

923. _RXN_13179
   O-Phospho-4-hydroxy-L-threonine + NAD+ <=> 1-Amino-3-(phosphohydroxy)propan-2-one + CO2 + NADH  (cytosol)
   Genes: EG10691

924. _RXN_15004
   LysW-L-ornithine + H2O => Ornithine + LysW-C-Terminal-L-Glutamate  (cytosol)
   Genes: G-17816

925. _ORNITHINE_CYCLODEAMINASE_RXN
   Ornithine => L-Proline + Ammonia  (cytosol)
   Genes: G-44138 or G-9007

926. _ORNITHINE_RACEMASE_RXN
   Ornithine <=> Orn D  (cytosol)
   Genes: G-11574 or G-58279

927. _ORNMUTST_RXN
   Orn D <=> (2R,4S)-2,4-diaminopentanoate  (cytosol)
   Genes: G-9592 or G-9593

928. _24_DIAMINOPENTANOATE_DEHYDROGENASE_RXN
   (2R,4S)-2,4-diaminopentanoate + H2O + NAD+ <=> (2R)-2-amino-4-oxopentanoate + Ammonia + NADH + H+  (cytosol)
   Genes: G-11571

929. _AKPTHIOL_RXN
   CoA + (2R)-2-amino-4-oxopentanoate => Acetyl-CoA + D-Alanine  (cytosol)
   Genes: G-11572 or G-11573

930. _DALADALALIG_RXN
   ATP + 2 D-Alanine <=> ADP + D-Alanyl-D-alanine + H+ + Phosphate  (cytosol)
   Genes: G185E-7236 or G-11847 or EG10214 or EG10213

931. _RXN0_5227
   CPD0-1082 + H2O <=> (2S,6R)-2-azaniumyl-6-{[(4R)-4-{[(2S)-2-azaniumylpropanoyl]amino}-4-carboxylatobutanoyl]amino}heptanedioate + D-Alanine  (cytosol)
   Genes: G-55110 or G7147 or G6621

932. _RXN_18014
   ATP + D-Alanine + D-alanine-carrier-protein <=> D-Ala-DltC + AMP + Diphosphate  (cytosol)
   Genes: G-44720 or G-44690 or BSU38500 or G-44671 or G-63040

933. _ORNDECARBOX_RXN
   H+ + Ornithine => CO2 + Putrescine  (cytosol)
   Genes: G-19 or HS03935 or G-11436 or G-11437 or G-11438 or YKL184W or EG10964 or EG10961

934. _44125_RXN
   L-Cysteate + H2O => Sulfite + Pyruvate + Ammonia + H+  (cytosol)
   Genes: G-12196 or G-12230

935. _SULFITE_REDUCT_RXN
   3 NADPH + 5 H+ + Sulfite <=> Hydrogen sulfide + 3 NADP+ + 3 H2O  (cytosol)
   Genes: YJR137C or YFR030W or EG10190 or EG10191

936. _R231_RXN
   H+ + 3spyr => 2-sulfoacetaldehyde + CO2  (cytosol)
   Genes: G-1626 or G-1625 or G-12226 or G-12227 or G-12233

937. _RXN1G_288
   C78-alpha-mycolate-pks13 + CPD1G-69 <=> 6-O-mycolyl-beta-D-mannopyranosyl-1-phosphoheptaprenol + PKS13  (cytosol)
   Genes: G185E-8098

938. _RXN1G_807
   6-O-mycolyl-beta-D-mannopyranosyl-1-phosphoheptaprenol + Alpha,alpha'-Trehalose 6-phosphate <=> 6'-O-mycolyltrehalose-6'phosphate + CPD1G-69  (cytosol)
   Genes: G185E-5399

939. _RXN1G_811
   6-O-trans-keto-mycolyl-beta-D-mannopyranosyl-1-phosphoheptaprenol + Alpha,alpha'-Trehalose 6-phosphate <=> 6-O-trans-keto-mycolyl-trehalose 6-phosphate + CPD1G-69  (cytosol)
   Genes: G185E-5399

940. _RXN1G_810
   6-O-cis-keto-mycolyl-beta-D-mannopyranosyl-1-phosphoheptaprenol + Alpha,alpha'-Trehalose 6-phosphate <=> 6-O-cis-keto-mycolyl-trehalose 6-phosphate + CPD1G-69  (cytosol)
   Genes: G185E-5399

941. _RXN1G_809
   6-O-trans-methoxy-mycolyl-beta-D-mannopyranosyl-1-phosphoheptaprenol + Alpha,alpha'-Trehalose 6-phosphate <=> 6-O-trans-methoxy-mycolyl-trehalose 6-phosphate + CPD1G-69  (cytosol)
   Genes: G185E-5399

942. _RXN1G_808
   6-O-cis-methoxy-mycolyl-beta-D-mannopyranosyl-1-phosphoheptaprenol + Alpha,alpha'-Trehalose 6-phosphate <=> 6-O-cis-methoxy-mycolyl-trehalose 6-phosphate + CPD1G-69  (cytosol)
   Genes: G185E-5399

943. _RXN1G_292
   C87-trans-keto-mycolate-pks13 + CPD1G-69 <=> 6-O-trans-keto-mycolyl-beta-D-mannopyranosyl-1-phosphoheptaprenol + PKS13  (cytosol)
   Genes: G185E-8098

944. _RXN1G_291
   C86-cis-keto-mycolate-pks13 + CPD1G-69 <=> 6-O-cis-keto-mycolyl-beta-D-mannopyranosyl-1-phosphoheptaprenol + PKS13  (cytosol)
   Genes: G185E-8098

945. _RXN1G_290
   C86-trans-methoxy-mycolate-pks13 + CPD1G-69 <=> 6-O-trans-methoxy-mycolyl-beta-D-mannopyranosyl-1-phosphoheptaprenol + PKS13  (cytosol)
   Genes: G185E-8098

946. _RXN1G_289
   C85-cis-methoxy-mycolate-pks13 + CPD1G-69 <=> 6-O-cis-methoxy-mycolyl-beta-D-mannopyranosyl-1-phosphoheptaprenol + PKS13  (cytosol)
   Genes: G185E-8098

947. _RXN1G_1436
   6-O-cis-methoxy-mycolyl-trehalose 6-phosphate + H2O => CPD1G-1345 + Phosphate  (cytosol)
   Genes: G185E-6208 or G185E-7677

948. _RXN1G_1634
   Mycobacterial-Arabinogalactans + CPD1G-1345 <=> arabinogalactan-cis-methoxy-mycolate + (Glc)2  (cytosol)
   Genes: G185E-8100 or G185E-6081 or G185E-4246

949. _RXN1G_1637
   Mycobacterial-Arabinogalactans + CPD1G-1354 <=> arabinogalactan-trans-keto-mycolate + (Glc)2  (cytosol)
   Genes: G185E-8100 or G185E-6081 or G185E-4246

950. _RXN1G_1636
   Mycobacterial-Arabinogalactans + CPD1G-1353 <=> arabinogalactan-cis-keto-mycolate + (Glc)2  (cytosol)
   Genes: G185E-8100 or G185E-6081 or G185E-4246

951. _RXN1G_1635
   Mycobacterial-Arabinogalactans + CPD1G-1346 <=> arabinogalactan-trans-methoxy-mycolate + (Glc)2  (cytosol)
   Genes: G185E-8100 or G185E-6081 or G185E-4246

952. _RXN1G_1633
   Mycobacterial-Arabinogalactans + CPD1G-1344 <=> CPD1G-1531 + (Glc)2  (cytosol)
   Genes: G185E-8100 or G185E-6081 or G185E-4246

953. _RXN1G_1152
   CPD1G-855 + (Glc)2 => 2 CPD1G-1354  (cytosol)
   Genes: G185E-8100 or G185E-6081 or G185E-4246

954. _RXN1G_1437
   6-O-trans-methoxy-mycolyl-trehalose 6-phosphate + H2O => CPD1G-1346 + Phosphate  (cytosol)
   Genes: G185E-6208 or G185E-7677

955. _RXN1G_1438
   6-O-cis-keto-mycolyl-trehalose 6-phosphate + H2O => CPD1G-1353 + Phosphate  (cytosol)
   Genes: G185E-6208 or G185E-7677

956. _RXN1G_1439
   6-O-trans-keto-mycolyl-trehalose 6-phosphate + H2O => CPD1G-1354 + Phosphate  (cytosol)
   Genes: G185E-6208 or G185E-7677

957. _RXN1G_1435
   6'-O-mycolyltrehalose-6'phosphate + H2O => CPD1G-1344 + Phosphate  (cytosol)
   Genes: G185E-6208 or G185E-7677

958. _RXN1G_874
   2 CPD1G-1344 => 6-O-[(11E)-3-hydroxy-2-tetradecyloctadec-11-enoyl]-alpha-D-glucopyranosyl 6-O-[(11E)-3-hydroxy-2-tetradecyloctadec-11-enoyl]-alpha-D-glucopyranoside + (Glc)2  (cytosol)
   Genes: G185E-8100 or G185E-6081 or G185E-4246

959. _RXN1G_3667
   a trans-delta20-39-oxo-40-methyl-C60:1-[acp] <=> a trans-keto-C61-meroacyl-[acp]  (cytosol)
   Genes: G185E-4635

960. _RXN_15733
   2-amino-6-[1-hydroxyethyl]-7-methyl-7,8-dihydropterin + ATP <=> CPD-16954 + AMP + H+  (cytosol)
   Genes: G-15929

961. _RXN_16204
   P-Cresol + 2 Azurinox + H2O <=> 4-Hydroxy-benzyl alcohol + 2 H+ + 2 Azurinred  (cytosol)
   Genes: G-44167 or G-44168

962. _RXN_16205
   4-Hydroxy-benzyl alcohol + 2 Azurinox <=> 4-Hydroxybenzaldehyde + 2 H+ + 2 Azurinred  (cytosol)
   Genes: G-44167 or G-44168

963. _HYDROXYBENZALDEHYDE_OXIDATION_NADP_RXN
   4-Hydroxybenzaldehyde + NADP+ + H2O => 4-Hydroxybenzoate + NADPH + 2 H+  (cytosol)
   Genes: G-1725 or G-44179

964. _M_CRESOL_METHYLCATECHOL_RXN
   H+ + P-Cresol + NADH + O2 => 4-Methylcatechol + NAD+ + H2O  (cytosol)
   Genes: G-8708 or G-8707 or G-8706 or G-8703 or G-8704 or G-8705

965. _RXN_10080
   4-Methylcatechol + O2 => (2Z,4Z)-3-methylhexa-2,4-dienedioic acid + 2 H+  (cytosol)
   Genes: G-11012

966. _RXN_10081
   (2Z,4Z)-3-methylhexa-2,4-dienedioic acid + H+ => (2-methyl-5-oxo-2,5-dihydrofuran-2-yl)acetic acid  (cytosol)
   Genes: G-11013

967. _549914_RXN
   (2-methyl-5-oxo-2,5-dihydrofuran-2-yl)acetic acid => (3-methyl-5-oxo-2,5-dihydrofuran-2-yl)acetic acid  (cytosol)
   Genes: G-11216

968. _RXN_10082
   (3-methyl-5-oxo-2,5-dihydrofuran-2-yl)acetic acid => 4-Methyl-3-oxoadipate-enol-lactone  (cytosol)
   Genes: G-11217

969. _RXN_10083
   4-Methyl-3-oxoadipate-enol-lactone + H2O => 4-Methyl-3-oxoadipate + H+  (cytosol)

970. _RXN_11219
   4-Methylcatechol + O2 => 2-hydroxy-5-methyl-6-oxohexa-2,4-dienoate + H+  (cytosol)
   Genes: G-8728

971. _RXN_20763
   2-hydroxy-5-methyl-6-oxohexa-2,4-dienoate + H2O => (2Z)-2-hydroxyhexa-2,5-dienoate + Formate + H+  (cytosol)
   Genes: G-80435

972. _RXN_20764
   (2Z)-2-hydroxyhexa-2,5-dienoate + H2O => (4S)-4-hydroxy-2-ketohexanoate  (cytosol)

973. _SERINE__TRNA_LIGASE_RXN
   TRNA(Ser) + L-Serine + ATP <=> L-Seryl-tRNA(Ser) + Diphosphate + AMP  (cytosol)
   Genes: G-11404 or EG10947

974. _DTMPKI_RXN
   ATP + DTMP <=> ADP + DTDP  (cytosol)
   Genes: G185E-7521 or AT5G59440 or HS09745 or YJR057W or EG12302

975. _DTDPKIN_RXN
   DTDP + ATP <=> DTTP + ADP  (cytosol)
   Genes: HS04463 or HS00300 or G-12119 or AT4G09320 or YKL067W or EG10650 or EG10032